One subsystem of YL2 (AGStecher/OMM12-Resource), a genome-scale metabolic model of Bifidobacterium animalis: 14 reactions and 2 genes.

1. glycosyl hydrolase family 35 protein, EC 3.2.1.23
   H2O + Lactose-6-phosphate → Phosphate + LACT  (cytosol)
   Genes: QQQ90466_1 or QQQ91062_1

2. Lactose galactohydrolase, EC 3.2.1.23
   H2O + LACT → D-Glucose + Galactose  (cytosol)
   Genes: QQQ90466_1 or QQQ91062_1

3. Lactose galactohydrolase, EC 3.2.1.23
   H2O + LACT → Galactose + ALPHA-D-GLUCOSE  (cytosol)
   Genes: QQQ90466_1 or QQQ91062_1

4. beta-D-Galactosyl-1,4-beta-D-glucosylceramide galactohydrolase, EC 3.2.1.23
   H2O + LacCer → beta D-Galactose + Glucocerebroside  (cytosol)
   Genes: QQQ90466_1 or QQQ91062_1

5. 3-Ketolactose galactohydrolase, EC 3.2.1.23
   H2O + 3-Ketolactose → beta-D-Glucose + 3-Keto-beta-D-galactose  (cytosol)
   Genes: QQQ90466_1 or QQQ91062_1

6. Gal-beta1->3GalNAc-beta1->4Gal-beta1->4Glc-beta1->1'Cer galactohydrolase, EC 3.2.1.23
   H2O + GA1 → Galactose + GA2  (cytosol)
   Genes: QQQ90466_1 or QQQ91062_1

7. glycosyl hydrolase family 35 protein, EC 3.2.1.23
   H2O + GM1 ⇌ Galactose + GM2  (cytosol)
   Genes: QQQ90466_1 or QQQ91062_1

8. beta-D-Galactosyl-1,4-beta-D-glucosylceramide galactohydrolase, EC 3.2.1.23
   H2O + LacCer → Galactose + Glucocerebroside  (cytosol)
   Genes: QQQ90466_1 or QQQ91062_1

9. D-Galactosyl-N-acetyl-D-galactosaminyl-(N-acetylneuraminyl)-D- galactosyl-D-glucosylceramide galactohydrolase, EC 3.2.1.23
   H2O + GM1 → Galactose + GM2  (cytosol)
   Genes: QQQ90466_1 or QQQ91062_1

10. R06099, EC 3.2.1.23
   H2O + LacCer → Glucocerebroside + alpha-D-Galactose  (cytosol)
   Genes: QQQ90466_1 or QQQ91062_1

11. D-Galactosyl-N-acetyl-D-galactosaminyl-(N-acetylneuraminyl)-D- galactosyl-D-glucosylceramide galactohydrolase, EC 3.2.1.23
   H2O + GM1 → beta D-Galactose + GM2  (cytosol)
   Genes: QQQ90466_1 or QQQ91062_1

12. D-Galactosyl-N-acetyl-D-galactosaminyl-(N-acetylneuraminyl)-D- galactosyl-D-glucosylceramide galactohydrolase, EC 3.2.1.23
   H2O + GM1 → GM2 + alpha-D-Galactose  (cytosol)
   Genes: QQQ90466_1 or QQQ91062_1

13. Gal-beta1->3GalNAc-beta1->4Gal-beta1->4Glc-beta1->1'Cer galactohydrolase, EC 3.2.1.23
   H2O + GA1 → beta D-Galactose + GA2  (cytosol)
   Genes: QQQ90466_1 or QQQ91062_1

14. Gal-beta1->3GalNAc-beta1->4Gal-beta1->4Glc-beta1->1'Cer galactohydrolase, EC 3.2.1.23
   H2O + GA1 → GA2 + alpha-D-Galactose  (cytosol)
   Genes: QQQ90466_1 or QQQ91062_1

Subsystem: xyloglucan degradation II (exoglucanase)